Cardiolipin Biosynthesis CL(a-13:0/i-22:0/a-25:0/i-13:0) (SMP0048574, PW049481)

Organism: Homo sapiens
Category: Disease

Description
Cardiolipin (CL) is an important component of the inner mitochondrial membrane where it constitutes about 20% of the total lipid composition. It is essential for the optimal function of numerous enzymes that are involved in mitochondrial energy metabolism. (Wikipedia) Cardiolipin biosynthesis occurs mainly in the mitochondria, but there also exists an alternative synthesis route for CDP-diacylglycerol that takes place in the endoplasmic reticulum. This second route may supplement this pathway. All membrane-localized enzymes are coloured dark green in the image. First, dihydroxyacetone phosphate (or glycerone phosphate) from glycolysis is used by the cytosolic enzyme glycerol-3-phosphate dehydrogenase [NAD(+)] to synthesize sn-glycerol 3-phosphate. Second, the mitochondrial outer membrane enzyme glycerol-3-phosphate acyltransferase esterifies an acyl-group to the sn-1 position of sn-glycerol 3-phosphate to form 1-acyl-sn-glycerol 3-phosphate (lysophosphatidic acid or LPA). Third, the enzyme 1-acyl-sn-glycerol-3-phosphate acyltransferase converts LPA into phosphatidic acid (PA or 1,2-diacyl-sn-glycerol 3-phosphate) by esterifying an acyl-group to the sn-2 position of the glycerol backbone. PA is then transferred to the inner mitochondrial membrane to continue cardiolipin synthesis. Fourth, magnesium-dependent phosphatidate cytidylyltransferase catalyzes the conversion of PA into CDP-diacylglycerol. Fifth, CDP-diacylglycerol--glycerol-3-phosphate 3-phosphatidyltransferase synthesizes phosphatidylglycerophosphate (PGP). Sixth, phosphatidylglycerophosphatase and protein-tyrosine phosphatase dephosphorylates PGP to form phosphatidylglycerol (PG). Last, cardiolipin synthase catalyzes the synthesis of cardiolipin by transferring a phosphatidyl group from a second CDP-diacylglycerol to PG. It requires a divalent metal cation cofactor. Newly synthesized cardiolipins undergo remodeling, a process carried out by the enzyme tafazzin. A mutated tafazzin gene disrupts this post-synthetic remodeling and causes Barth syndrome (BTHS), an X-linked human disease (PMID: 16973164). BTHS patients seem to lack acyl specificity and consequently, many potential cardiolipin species can exist (PMID: 16226238).

Reactions
1. NADH + Dihydroxyacetone phosphate + Hydrogen Ion => NAD + Glycerol 3-phosphate; catalysed by Glycerol-3-phosphate dehydrogenase [NAD(+)], cytoplasmic (GPD1)
2. Anteisotridecanoyl-CoA + Glycerol 3-phosphate => Coenzyme A + LPA(a-13:0/0:0); catalysed by Glycerol-3-phosphate acyltransferase 1, mitochondrial (GPAM)
3. LPA(a-13:0/0:0) + Isodocosanoyl-CoA => Coenzyme A + PA(a-13:0/i-22:0); catalysed by 1-acyl-sn-glycerol-3-phosphate acyltransferase epsilon (AGPAT5)
4. Cytidine triphosphate + PA(a-13:0/i-22:0) => CDP-DG(a-13:0/i-22:0) + Pyrophosphate; catalysed by Phosphatidate cytidylyltransferase 2 (CDS2); EC 2.7.7.41
5. CDP-DG(a-13:0/i-22:0) + Glycerol 3-phosphate => PGP(a-13:0/i-22:0) + Cytidine monophosphate; catalysed by CDP-diacylglycerol--glycerol-3-phosphate 3-phosphatidyltransferase, mitochondrial (PGS1); EC 2.7.8.5
6. PGP(a-13:0/i-22:0) + Water => PG(a-13:0/i-22:0) + Phosphate; catalysed by Phosphatidylglycerophosphatase and protein-tyrosine phosphatase 1 (PTPMT1)
7. CDP-DG(a-25:0/i-13:0) + PG(a-13:0/i-22:0) => Cytidine monophosphate + CL(a-13:0/i-22:0/a-25:0/i-13:0); catalysed by Cardiolipin synthase (CRLS1)

Linked pathways
Glycolysis via Dihydroxyacetone phosphate

Proteins
Phosphatidate cytidylyltransferase 2 (CDS2, O95674); Cardiolipin synthase (CRLS1, Q9UJA2); CDP-diacylglycerol--glycerol-3-phosphate 3-phosphatidyltransferase, mitochondrial (PGS1, Q32NB8); Glycerol-3-phosphate acyltransferase 1, mitochondrial (GPAM, Q9HCL2); Glycerol-3-phosphate dehydrogenase [NAD(+)], cytoplasmic (GPD1, P21695); Phosphatidylglycerophosphatase and protein-tyrosine phosphatase 1 (PTPMT1, Q8WUK0); 1-acyl-sn-glycerol-3-phosphate acyltransferase epsilon (AGPAT5, Q9NUQ2)

Metabolites
Anteisotridecanoyl-CoA; CDP-DG(a-13:0/i-22:0); CDP-DG(a-25:0/i-13:0); CL(a-13:0/i-22:0/a-25:0/i-13:0); Coenzyme A; Cytidine monophosphate; Cytidine triphosphate; Dihydroxyacetone phosphate; Glycerol 3-phosphate; Hydrogen Ion; Isodocosanoyl-CoA; LPA(a-13:0/0:0); NAD; NADH; PA(a-13:0/i-22:0); PG(a-13:0/i-22:0); PGP(a-13:0/i-22:0); Phosphate; Pyrophosphate; Water

References
PMID 16678169, PMID 21173190, PMID 22409430, PMID 18238778, PMID 16460752, PMID 24549054, PMID 7772607, PMID 14702039, PMID 17974005